Cardiolipin Biosynthesis CL(18:2(9Z,12Z)/18:1(9Z)/20:3(11Z,14Z,17Z)/16:0) (SMP0657398)

Organism: Rattus norvegicus
Category: Metabolite Pathway / Metabolic
Propagated by homology from SMP0217497

Summary
Cardiolipin (CL) is an important component of the inner mitochondrial membrane where it constitutes about 20% of the total lipid composition. It is essential for the optimal function of numerous enzymes that are involved in mitochondrial energy metabolism (Wikipedia). Cardiolipin biosynthesis occurs mainly in the mitochondria, but there also exists an alternative synthesis route for CDP-diacylglycerol that takes place in the endoplasmic reticulum. This second route may supplement this pathway. All membrane-localized enzymes are coloured dark green in the image. First, dihydroxyacetone phosphate (or glycerone phosphate) from glycolysis is used by the cytosolic enzyme glycerol-3-phosphate dehydrogenase [NAD(+)] to synthesize sn-glycerol 3-phosphate. Second, the mitochondrial outer membrane enzyme glycerol-3-phosphate acyltransferase esterifies an acyl-group to the sn-1 position of sn-glycerol 3-phosphate to form 1-acyl-sn-glycerol 3-phosphate (lysophosphatidic acid or LPA). Third, the enzyme 1-acyl-sn-glycerol-3-phosphate acyltransferase converts LPA into phosphatidic acid (PA or 1,2-diacyl-sn-glycerol 3-phosphate) by esterifying an acyl-group to the sn-2 position of the glycerol backbone. PA is then transferred to the inner mitochondrial membrane to continue cardiolipin synthesis. Fourth, magnesium-dependent phosphatidate cytidylyltransferase catalyzes the conversion of PA into CDP-diacylglycerol. Fifth, CDP-diacylglycerol--glycerol-3-phosphate 3-phosphatidyltransferase synthesizes phosphatidylglycerophosphate (PGP). Sixth, phosphatidylglycerophosphatase and protein-tyrosine phosphatase dephosphorylates PGP to form phosphatidylglycerol (PG). Last, cardiolipin synthase catalyzes the synthesis of cardiolipin by transferring a phosphatidyl group from a second CDP-diacylglycerol to PG. It requires a divalent metal cation cofactor.

References
PMID 15057822, PMID 22673903, PMID 15489334, PMID 15632090